Phenylalanine and Tyrosine Branches from Chorismate in Idiomarina loihiensis L2TR
Subsystem of Idiomarina_loihiensis_L2TR_SEED_model (yw595/SEED), a genome-scale metabolic model of Idiomarina loihiensis L2TR. It holds 5 reactions and 3 genes.

reaction | equation | compartment | EC | gene rule | PMID
rxn01270: L-Aspartate:2-oxoglutarate aminotransferase | Oxaloacetate + Pretyrosine <=> L-Aspartate + Prephenate | cytosol | 2.6.1.57 | peg.1610 | -
rxn01269: Prephenate:NADP+ oxidoreductase(decarboxylating) | NADP + Prephenate => NADPH + CO2 + p-hydroxyphenylpyruvate | cytosol | 1.3.1.13 | peg.1532 | -
rxn00527: L-Tyrosine:2-oxoglutarate aminotransferase | 2-Oxoglutarate + L-Tyrosine <=> L-Glutamate + p-hydroxyphenylpyruvate | cytosol | 2.6.1.1, 2.6.1.9 | peg.1610 and peg.1762 | -
rxn00493: L-Phenylalanine:2-oxoglutarate aminotransferase | 2-Oxoglutarate + L-Phenylalanine <=> L-Glutamate + Phenylpyruvate | cytosol | 2.6.1.1, 2.6.1.9 | peg.1610 and peg.1762 | -
rxn01268: Prephenate:NAD+ oxidoreductase(decarboxylating) | NAD + Prephenate => NADH + CO2 + p-hydroxyphenylpyruvate | cytosol | 1.3.1.43 | peg.1532 | -